Generic genome-scale metabolic model of Homo sapiens (QuantitativeBiology/ai-hackathon-humangem): Biopterin metabolism
Organism: Homo sapiens
27 reactions and 12 genes.

1. GTP 7,8-8,9-dihydrolase (MAR04160), EC 3.5.4.16
   GTP + H2O => 6-[(1S,2R)-1,2-dihydroxy-3-triphosphooxypropyl]-7,8-dihydropterin + formate + H+  (cytosol)
   Genes: GCH1
   Evidence: PMID 10727395
   Rhea 17473; KEGG R00424; MetaNetX MNXR198557

2. 6-pyruvoyltetrahydropterin synthase (MAR04163), EC 4.2.3.12
   6-[(1S,2R)-1,2-dihydroxy-3-triphosphooxypropyl]-7,8-dihydropterin => 6-pyruvoyltetrahydropterin + triphosphate  (cytosol)
   Genes: PTS
   Evidence: PMID 7493990
   Rhea 22048; KEGG R04286; MetaNetX MNXR197548

3. tetrahydrobiopterin:NADP+ oxidoreductase (6-pyruvoyltetrahydropterin-forming) (MAR04165), EC 1.1.1.153
   6-pyruvoyltetrahydropterin + 2 H+ + 2 NADPH <=> 2 NADP+ + tetrahydrobiopterin  (cytosol)
   Genes: SPR
   Rhea 32627; KEGG R08208

4. L-Tryptophan, Tetrahydrobiopterin:Oxygen Oxidoreductase (5-Hydroxylating) (MAR02119), EC 1.14.16.4
   O2 + tetrahydrobiopterin + tryptophan => 5-hydroxy-L-tryptophan + dihydrobiopterin + H2O  (cytosol)
   Genes: TPH1 or TPH2
   MetaNetX MNXR163342

5. 5,6,7,8-tetrahydrobiopterin:NADP+ oxidoreductase (MAR04523), EC 1.5.1.34
   dihydrobiopterin + H+ + NADPH <=> NADP+ + tetrahydrobiopterin  (cytosol)
   Genes: QDPR
   Evidence: PMID 7317032
   Rhea 32247; KEGG R01794; MetaNetX MNXR189539

6. 5-methyl-THF to 5,10-methylene-THF conversion (MAR08740)
   5-methyl-THF + dihydrobiopterin => 5,10-methylene-THF + H+ + tetrahydrobiopterin  (cytosol)

7. 6-Lactoyl-5,6,7,8-tetrahydropterin:NADP+ 2'-oxidoreductase (MAR04166), EC 1.1.1.153, 1.1.1.220
   6-pyruvoyltetrahydropterin + H+ + NADPH => 6-lactoyl-5,6,7,8-tetrahydropterin + NADP+  (cytosol)
   Genes: SPR
   Evidence: PMID 1883349, 2511841
   Rhea 11772; KEGG R04285; MetaNetX MNXR138943

8. tetrahydrobiopterin:NADP+ oxidoreductase (MAR04167), EC 1.1.1.153
   6-lactoyl-5,6,7,8-tetrahydropterin + H+ + NADPH => NADP+ + tetrahydrobiopterin  (cytosol)
   Genes: SPR
   Evidence: PMID 1883349
   Rhea 42500; KEGG R01813; MetaNetX MNXR151771

9. 7,8-dihydroneopterin-3'-triphosphate phosphohydrolase (alkaline optimum) (MAR04816), EC 3.1.3.1
   6-[(1S,2R)-1,2-dihydroxy-3-triphosphooxypropyl]-7,8-dihydropterin + 3 H2O => dihydroneopterin + 2 H+ + 3 Pi  (cytosol)
   Genes: ALPL or ALPP or ALPG or ALPI
   Evidence: PMID 1730777
   KEGG R04620; MetaNetX MNXR198176

10. GTP cyclohydrolase (MAR04817), EC 3.5.4.16
   2,5-diamino-6-(5-triphosphoryl-3,4-trihydroxy-2-oxopentyl)-amino-4-oxopyrimidine <=> 6-[(1S,2R)-1,2-dihydroxy-3-triphosphooxypropyl]-7,8-dihydropterin + H2O  (cytosol)
   Genes: GCH1
   Evidence: PMID 10727395
   KEGG R04639; MetaNetX MNXR195612

11. formamidopyrimidine nucleoside triphosphate amidohydrolase (MAR04833), EC 3.5.4.16
   2,5-diaminopyrimidine nucleoside triphosphate + formate + H+ <=> formamidopyrimidine nucleoside triphosphate + H2O  (cytosol)
   Genes: GCH1
   Evidence: PMID 10727395
   KEGG R05046; MetaNetX MNXR189541

12. GTP 7,8-8,9-dihydrolase (MAR04162), EC 3.5.4.16
   GTP + H2O => 6-[(1S,2R)-1,2-dihydroxy-3-triphosphooxypropyl]-7,8-dihydropterin + formate + H+  (nucleus)
   Genes: GCH1
   Evidence: PMID 10727395
   Rhea 17473; KEGG R00424; MetaNetX MNXR198557

13. GTP cyclohydrolase (MAR04818), EC 3.5.4.16
   2,5-diamino-6-(5-triphosphoryl-3,4-trihydroxy-2-oxopentyl)-amino-4-oxopyrimidine <=> 6-[(1S,2R)-1,2-dihydroxy-3-triphosphooxypropyl]-7,8-dihydropterin + H2O  (nucleus)
   Genes: GCH1
   Evidence: PMID 10727395
   KEGG R04639; MetaNetX MNXR195612

14. 6-pyruvoyltetrahydropterin synthase (MAR08738), EC 4.2.3.12
   6-[(1S,2R)-1,2-dihydroxy-3-triphosphooxypropyl]-7,8-dihydropterin => 6-pyruvoyltetrahydropterin + triphosphate  (nucleus)
   Rhea 22048; KEGG R04286; MetaNetX MNXR197548

15. tetrahydrobiopterin:NADP+ oxidoreductase (6-pyruvoyltetrahydropterin-forming) (MAR08739), EC 1.1.1.153
   6-pyruvoyltetrahydropterin + 2 H+ + 2 NADPH => 2 NADP+ + tetrahydrobiopterin  (nucleus)
   Genes: SPR
   Rhea 32627; KEGG R08208; MetaNetX MNXR151752

16. formamidopyrimidine nucleoside triphosphate amidohydrolase (MAR04834), EC 3.5.4.16
   2,5-diaminopyrimidine nucleoside triphosphate + formate + H+ <=> formamidopyrimidine nucleoside triphosphate + H2O  (nucleus)
   Genes: GCH1
   Evidence: PMID 10727395
   KEGG R05046; MetaNetX MNXR189541

17. GTP 8,9-hydrolase (MAR04169), EC 3.5.4.16
   GTP + H2O => formamidopyrimidine nucleoside triphosphate  (cytosol)
   Genes: GCH1
   Evidence: PMID 10727395
   KEGG R00428; MetaNetX MNXR189537

18. GTP 8,9-hydrolase (MAR04170), EC 3.5.4.16
   GTP + H2O => formamidopyrimidine nucleoside triphosphate  (nucleus)
   Genes: GCH1
   Evidence: PMID 10727395
   KEGG R00428; MetaNetX MNXR189537

19. 4a-hydroxytetrahydrobiopterin dehydratase (4alpha-hydroxytetrahydrobiopterin) (MAR04539), EC 4.2.1.96
   4alpha-hydroxytetrahydrobiopterin <=> H2O + O2-4a-cyclic-tetrahydrobiopterin  (cytosol)
   Genes: PCBD2 or PCBD1
   Evidence: PMID 10727395, 8921004, 10727395, 10727395, 10727395
   MetaNetX MNXR103536

20. 4a-hydroxytetrahydrobiopterin dehydratase (O2-4a-cyclic-tetrahydrobiopterin) (MAR04541), EC 4.2.1.96
   O2-4a-cyclic-tetrahydrobiopterin <=> quinonoid dihydrobiopterin  (cytosol)
   Genes: PCBD2 or PCBD1
   MetaNetX MNXR143339

21. 4a-hydroxytetrahydrobiopterin hydro-lyase (MAR04543), EC 4.2.1.96
   4alpha-hydroxytetrahydrobiopterin <=> H2O + quinonoid dihydrobiopterin  (cytosol)
   Genes: PCBD2 or PCBD1
   Evidence: PMID 1988938, 1355046, 10727395
   Rhea 11920; KEGG R04734; MetaNetX MNXR143331

22. 4a-hydroxytetrahydrobiopterin dehydratase (4alpha-hydroxytetrahydrobiopterin) (MAR04540), EC 4.2.1.96
   4alpha-hydroxytetrahydrobiopterin <=> H2O + O2-4a-cyclic-tetrahydrobiopterin  (nucleus)
   Genes: PCBD2 or PCBD1
   Evidence: PMID 10727395, 8921004, 10727395, 10727395, 10727395
   MetaNetX MNXR103536

23. 4a-hydroxytetrahydrobiopterin dehydratase (O2-4a-cyclic-tetrahydrobiopterin) (MAR04542), EC 4.2.1.96
   O2-4a-cyclic-tetrahydrobiopterin <=> quinonoid dihydrobiopterin  (nucleus)
   Genes: PCBD2 or PCBD1
   Evidence: PMID 8921004
   MetaNetX MNXR143339

24. 4a-hydroxytetrahydrobiopterin hydro-lyase (MAR04544), EC 4.2.1.96
   4alpha-hydroxytetrahydrobiopterin <=> H2O + quinonoid dihydrobiopterin  (nucleus)
   Genes: PCBD2 or PCBD1
   Evidence: PMID 1988938, 1355046, 10727395
   Rhea 11920; KEGG R04734; MetaNetX MNXR143331

25. 2,5-diaminopyrimidine nucleoside triphosphate mutase (MAR04835), EC 3.5.4.16
   2,5-diamino-6-(5-triphosphoryl-3,4-trihydroxy-2-oxopentyl)-amino-4-oxopyrimidine <=> 2,5-diaminopyrimidine nucleoside triphosphate  (cytosol)
   Genes: GCH1
   Evidence: PMID 10727395
   KEGG R05048; MetaNetX MNXR189060

26. 2,5-diaminopyrimidine nucleoside triphosphate mutase (MAR04836), EC 3.5.4.16
   2,5-diamino-6-(5-triphosphoryl-3,4-trihydroxy-2-oxopentyl)-amino-4-oxopyrimidine <=> 2,5-diaminopyrimidine nucleoside triphosphate  (nucleus)
   Genes: GCH1
   Evidence: PMID 10727395
   KEGG R05048; MetaNetX MNXR189060

27. 4a-hydroxytetrahydrobiopterin hydro-lyase (MAR08538), EC 4.2.1.96
   4alpha-hydroxytetrahydrobiopterin => dihydrobiopterin + H2O  (cytosol)
   Genes: PCBD2 or PCBD1
   Rhea 11920; KEGG R04734; MetaNetX MNXR104802